One subsystem of 638_or_mb1_mdr_rdr_dp_mb2_lib_bz_fix (emmaatlls/git_repository_emma), a genome-scale metabolic model of an organism or community that the file does not name: 22 reactions and 28 genes.
The model file names no subsystems; reactions are grouped by the subsystem or pathway that their identifiers have in BiGG, VMH, KEGG or MetaCyc, so a group may be only a fragment of its pathway.

1. Adenylosuccinate synthase, EC 6.3.4.4
   L-Aspartate + GTP + IMP -> N6-(1,2-Dicarboxyethyl)-AMP + GDP + 2 H+ + Phosphate  (cytosol)
   Genes: PIEJJB_02624
   Rhea 15753, 15754; KEGG R01135; MetaNetX MNXR95495

2. Adenylsuccinate lyase, EC 4.3.2.2
   N6-(1,2-Dicarboxyethyl)-AMP <-> AMP + Fumarate  (cytosol)
   Genes: PIEJJB_02004
   Rhea 16853, 16854; KEGG R01083; MetaNetX MNXR95493

3. Adenylosuccinate lyase, EC 4.3.2.2
   (S)-2-[5-Amino-1-(5-phospho-D-ribosyl)imidazole-4-carboxamido]succinate <-> 5-Amino-1-(5-Phospho-D-ribosyl)imidazole-4-carboxamide + Fumarate  (cytosol)
   Genes: PIEJJB_02004
   Rhea 23920, 23921; KEGG R04559; MetaNetX MNXR108966

4. Phosphoribosylaminoimidazolecarboxamide formyltransferase, EC 2.1.2.3
   10-Formyltetrahydrofolate + 5-Amino-1-(5-Phospho-D-ribosyl)imidazole-4-carboxamide <-> 5-Formamido-1-(5-phospho-D-ribosyl)imidazole-4-carboxamide + 5,6,7,8-Tetrahydrofolate  (cytosol)
   Genes: PIEJJB_03159
   Rhea 22192, 22193; KEGG R04560; MetaNetX MNXR95639

5. IMP cyclohydrolase, EC 2.1.2.3, 3.5.4.10
   H2O + IMP <-> 5-Formamido-1-(5-phospho-D-ribosyl)imidazole-4-carboxamide  (cytosol)
   Genes: PIEJJB_03159
   Rhea 18445, 18446; KEGG R01127; MetaNetX MNXR100783

6. Phosphoribosylglycinamide formyltransferase, EC 2.1.2.2
   10-Formyltetrahydrofolate + N1-(5-Phospho-D-ribosyl)glycinamide <-> N2-Formyl-N1-(5-phospho-D-ribosyl)glycinamide + H+ + 5,6,7,8-Tetrahydrofolate  (cytosol)
   Genes: PIEJJB_03156
   Rhea 15053, 15054; KEGG R04325; MetaNetX MNXR99623

7. Phosphoribosylformylglycinamidine synthase, EC 6.3.5.3
   ATP + N2-Formyl-N1-(5-phospho-D-ribosyl)glycinamide + L-Glutamine + H2O -> ADP + 2-(Formamido)-N1-(5-phospho-D-ribosyl)acetamidine + L-Glutamate + 2 H+ + Phosphate  (cytosol)
   Genes: PIEJJB_02664 and PIEJJB_02692
   Rhea 17129, 17130; MetaNetX MNXR138721

8. Phosphoribosylaminoimidazole synthase, EC 6.3.3.1
   ATP + 2-(Formamido)-N1-(5-phospho-D-ribosyl)acetamidine -> ADP + 5-amino-1-(5-phospho-D-ribosyl)imidazole + H+ + Phosphate  (cytosol)
   Genes: PIEJJB_02699
   Rhea 23032, 23033; MetaNetX MNXR138720

9. Aspartate carbamoyltransferase, EC 2.1.3.2
   L-Aspartate + Carbamoyl phosphate -> N-Carbamoyl-L-aspartate + H+ + Phosphate  (cytosol)
   Genes: PIEJJB_00270
   Rhea 20013, 20014; KEGG R01397; MetaNetX MNXR96080

10. Dihydroorotase, EC 3.5.2.3
   (S)-Dihydroorotate + H2O <-> N-Carbamoyl-L-aspartate + H+  (cytosol)
   Genes: PIEJJB_00271
   Rhea 24296, 24297; KEGG R01993; MetaNetX MNXR97428

11. CTP synthase (glutamine), EC 6.3.4.2
   ATP + L-Glutamine + H2O + UTP -> ADP + CTP + L-Glutamate + 2 H+ + Phosphate  (cytosol)
   Genes: PIEJJB_00015
   Rhea 26426, 26427; KEGG R00573; MetaNetX MNXR96945

12. Dihydoorotic acid dehydrogenase (quinone8)
   (S)-Dihydroorotate + Ubiquinone-8 -> Orotate + Ubiquinol-8  (cytosol)
   Genes: PIEJJB_00661
   Rhea 28687, 28688; MetaNetX MNXR97418

13. Orotate phosphoribosyltransferase, EC 2.4.2.10
   Orotate + 5-Phospho-alpha-D-ribose 1-diphosphate -> Orotidine 5'-phosphate + Diphosphate  (cytosol)
   Genes: PIEJJB_02612
   Rhea 10380, 10381; KEGG R01870; MetaNetX MNXR102231

14. Orotidine-5'-phosphate decarboxylase, EC 4.1.1.23
   H+ + Orotidine 5'-phosphate -> CO2 + UMP  (cytosol)
   Genes: PIEJJB_00275
   Rhea 11596, 11597; KEGG R00965; MetaNetX MNXR102190

15. Dihydoorotic acid dehydrogenase  irreversible, EC 1.3.99.11
   (S)-Dihydroorotate + O2 -> Hydrogen peroxide + Orotate  (cytosol)
   Genes: PIEJJB_00661
   Rhea 15441, 15442; MetaNetX MNXR97426

16. Glutamine phosphoribosyldiphosphate amidotransferase, EC 2.4.2.14
   L-Glutamine + H2O + 5-Phospho-alpha-D-ribose 1-diphosphate -> L-Glutamate + Diphosphate + 5-Phospho-beta-D-ribosylamine  (cytosol)
   Genes: PIEJJB_02698
   Rhea 14905, 14906; KEGG R01072; MetaNetX MNXR100287

17. Phosphoribosylglycinamide synthase, EC 6.3.4.13
   ATP + Glycine + 5-Phospho-beta-D-ribosylamine <-> ADP + N1-(5-Phospho-D-ribosyl)glycinamide + H+ + Phosphate  (cytosol)
   Genes: PIEJJB_02640
   KEGG R04144; MetaNetX MNXR103139

18. GAR transformylase-T, EC 2.1.2.-
   ATP + Formate + N1-(5-Phospho-D-ribosyl)glycinamide -> ADP + N2-Formyl-N1-(5-phospho-D-ribosyl)glycinamide + H+ + Phosphate  (cytosol)
   Genes: PIEJJB_02616
   Rhea 24829, 24830; KEGG R06974; MetaNetX MNXR100042

19. IMP dehydrogenase, EC 1.1.1.205
   H2O + IMP + NAD+ -> H+ + NADH + Xanthosine 5'-phosphate  (cytosol)
   Genes: PIEJJB_03076 or (PIEJJB_00401 and PIEJJB_03074 and PIEJJB_03076)
   Rhea 11708, 11709; KEGG R01130; MetaNetX MNXR100830

20. GMP synthase, EC 6.3.5.2
   ATP + L-Glutamine + H2O + Xanthosine 5'-phosphate -> AMP + L-Glutamate + GMP + 2 H+ + Diphosphate  (cytosol)
   Genes: PIEJJB_01313 or PIEJJB_01422 or PIEJJB_03135
   Rhea 11680, 11681; KEGG R01231; MetaNetX MNXR100384

21. Phosphoribosylaminoimidazolesuccinocarboxamide synthase, EC 6.3.2.6
   5-amino-1-(5-phospho-D-ribosyl)imidazole-4-carboxylate + L-Aspartate + ATP -> (S)-2-[5-Amino-1-(5-phospho-D-ribosyl)imidazole-4-carboxamido]succinate + ADP + H+ + Phosphate  (cytosol)
   Genes: PIEJJB_02645
   Rhea 22628, 22629; KEGG R04591; MetaNetX MNXR108987

22. YUMP synthetase
   Alpha-D-Ribose 5-phosphate + Uracil <-> H2O + Pseudouridine 5 phosphate  (cytosol)
   Genes: PIEJJB_02485 or PIEJJB_03041 or PIEJJB_03755 or (PIEJJB_00525 and PIEJJB_03842)
   MetaNetX MNXR103310

Genes: PIEJJB_02004, PIEJJB_02624, PIEJJB_03159, PIEJJB_00270, PIEJJB_00015, PIEJJB_00661, PIEJJB_00271, PIEJJB_03156, PIEJJB_02616, PIEJJB_02698, PIEJJB_01313, PIEJJB_01422, PIEJJB_03135, PIEJJB_03076, PIEJJB_00401, PIEJJB_03074, PIEJJB_00275, PIEJJB_02612, PIEJJB_02640, PIEJJB_02699, PIEJJB_02645, PIEJJB_02664, PIEJJB_02692, PIEJJB_02485, PIEJJB_03041, PIEJJB_03755, PIEJJB_00525, PIEJJB_03842

Subsystem: Purine and Pyrimidine Biosynthesis